glycogen biosynthesis III (from alpha-maltose 1-phosphate) in an organism or community that the file does not name
Subsystem of C_beijerinckii_13821 (DriesClose/Validation-PaRMMoSaHN), a genome-scale metabolic model of an organism or community that the file does not name. It holds 10 reactions and 6 genes.

- Glucose-1-phosphate ⇌ D-glucose-6-phosphate in the cytosol. alpha-D-Glucose 1-phosphate 1,6-phosphomutase (EC 5.4.2.2, 2.7.5.1), encoded by EGBHEG_18405. KEGG R08639; MetaNetX MNXR102548.
- Ribose 1-phosphate ⇌ ribose-5-phosphate in the cytosol. D-Ribose 1,5-phosphomutase (EC 5.4.2.7, 2.7.5.6), encoded by EGBHEG_16090 or EGBHEG_18405. MetaNetX MNXR106810.
- Maltose ⇌ TRHL in the cytosol. Maltose alpha-D-glucosylmutase (EC 5.4.99.16), encoded by EGBHEG_02755 or EGBHEG_12945 or EGBHEG_26480. KEGG R01557, R06218; MetaNetX MNXR101757.
- alpha-Maltose ⇌ TRHL in the cytosol. Maltose alpha-D-glucosylmutase (EC 5.4.99.16), encoded by EGBHEG_02755 or EGBHEG_12945 or EGBHEG_26480.
- beta-Maltose ⇌ TRHL in the cytosol. Maltose alpha-D-glucosylmutase (EC 5.4.99.16), encoded by EGBHEG_02755 or EGBHEG_12945 or EGBHEG_26480.
- alpha-D-Hexose 1-phosphate ⇌ alpha-D-Hexose 6-phosphate in the cytosol. alpha-D-Hexose 1-phosphate 1,6-phosphomutase (EC 5.4.2.2, 2.7.5.1), encoded by EGBHEG_18405. KEGG R03319; MetaNetX MNXR108091.
- branching glycogen → Glycogen in the cytosol. 1,4-alpha-glucan branching enzyme (glycogen -> bglycogen) (EC 2.4.1.18), encoded by EGBHEG_22340.
- Amylose ⇌ Glycogen in the cytosol. 1,4-alpha-glucan branching enzyme (EC 2.4.1.18), encoded by EGBHEG_22340.
- Glucose-1-phosphate ⇌ beta-D-Glucose 6-phosphate in the cytosol. alpha-D-glucose 1,6-phosphomutase (EC 5.4.2.2, 2.7.5.1), encoded by EGBHEG_18405.
- Ribose 1-phosphate ⇌ alpha-D-Ribose 5-phosphate in the cytosol. D-Ribose 1,5-phosphomutase (EC 5.4.2.7, 2.7.5.6), encoded by EGBHEG_16090 or EGBHEG_18405.